AGORA2 Pseudomonas aeruginosa PAO579: Beta-alanine metabolism
Organism: Pseudomonas aeruginosa PAO579
10 reactions and 37 genes.
Reactions are grouped by the subsystem they have in other AGORA2 strains.

1. 2,2-iminodipropanoate:NAD+ oxidoreductase (L-alanine-forming) (22IDPOR)
   Alanopine + H2O + NAD+ <-> L-alanine + H+ + NADH + Pyruvate  (cytoplasm)
   Genes: WP_003084639.1

2. B-alanine-pyruvate aminotransferase (APATr), EC 2.6.1.18
   beta-alanine + Pyruvate <-> L-alanine + 3-oxopropanoate  (cytoplasm)
   Genes: A161_RS29125 or A161_RS54720 or A161_RS52145 or A161_RS29555 or A161_RS29940

3. N-(D-1-carboxyethyl)-beta-alanine:NAD+ oxidoreductase(beta-alanine-forming) (CEBALAOR)
   beta-Alanopine + H2O + NAD+ <-> beta-alanine + H+ + NADH + Pyruvate  (cytoplasm)
   Genes: A161_RS30205 or WP_003084430.1

4. N-Acetyl-beta-alanine amidohydrolase (NABALAAH)
   H2O + N-Acetyl-beta-alanine <-> Acetate + beta-alanine  (cytoplasm)
   Genes: WP_003113826.1 or A161_RS46735

5. 3-Hydroxyisobutyryl-Coenzyme A Hydrolase (3HPCOAHYD), EC 3.1.2.4
   3-hydroxypropanoyl-CoA(4-) + H2O -> 3-hydroxypropionate + CoA + H+  (cytoplasm)
   Genes: A161_RS32195

6. Aminobutyraldehyde Dehydrogenase (ABUTD), EC 1.2.1.-, 1.2.1.19, 1.2.1.3
   4-Aminobutanal + H2O + NAD+ -> 4-Aminobutanoate + 2 H+ + NADH  (cytoplasm)
   Genes: WP_003115507.1 or WP_003102149.1 or A161_RS48895 or WP_003107137.1 or A161_RS29545 or WP_003113043.1 or WP_003114258.1 or WP_003101377.1 or WP_003101230.1 or A161_RS30285 or WP_003114170.1 or WP_003113704.1 or WP_003098285.1 or A161_RS48055 or A161_RS54715 or WP_003118247.1 or A161_RS38480 or WP_003112672.1 or WP_003112906.1 or WP_003112530.1 or A161_RS43460 or A161_RS44460 or WP_003111187.1

7. 4-Aminobutyraldehyde:nad[c]+ oxidoreductase (ABUTR), EC 1.2.1.3
   4-Aminobutanal + H2O + NADP+ <-> 4-Aminobutanoate + 2 H+ + NADPH  (cytoplasm)
   Genes: A161_RS54715 or WP_003112530.1 or WP_003112906.1 or WP_003112672.1 or A161_RS38480 or WP_003118247.1 or WP_003114170.1 or A161_RS30285 or WP_003101377.1 or WP_003101230.1 or WP_003098285.1 or A161_RS48055 or WP_003113704.1 or WP_003113043.1 or WP_003114258.1 or A161_RS29545 or WP_003107137.1 or A161_RS48895 or WP_003102149.1 or WP_003115507.1

8. Aspartate 1-Decarboxylase (ASP1DC), EC 4.1.1.11, 4.1.1.15
   L-aspartate + H+ -> beta-alanine + CO2  (cytoplasm)
   Genes: 1191475.3.4782.peg

9. beta-Alanyl-CoA cmmonia-lyase (BACOAAL)
   beta-Alanyl-CoA <-> H+ + Ammonium + acryloyl-CoA(4-)  (cytoplasm)
   Genes: A161_RS54470 or WP_003114030.1

10. Beta-Aminopropion Aldehyde:NAD+ Oxidoreductase (BAMPPALDOX)
   beta-Aminopropion aldehyde + H2O + NAD+ -> beta-alanine + 2 H+ + NADH  (cytoplasm)
   Genes: A161_RS54715 or A161_RS38480 or WP_003118247.1 or WP_003112672.1 or WP_003112906.1 or WP_003112530.1 or WP_003101377.1 or WP_003101230.1 or A161_RS30285 or WP_003114170.1 or WP_003113704.1 or A161_RS48055 or WP_003098285.1 or WP_003113043.1 or WP_003114258.1 or WP_003115507.1 or A161_RS48895 or WP_003102149.1 or WP_003107137.1 or A161_RS29545